One subsystem of filtered-Reactions.tbl (DriesClose/Validation-PaRMMoSaHN), a genome-scale metabolic model of an organism or community that the file does not name: 9 reactions and 3 genes.

reaction | equation | compartment | EC | gene rule | PMID
D-glucuronate aldose-ketose-isomerase | Glucuronate ⇌ D-Fructuronate | cytosol | 5.3.1.12 | MAHDIM_09190 | -
D-glucuronate aldose-ketose-isomerase | beta-D-Glucuronic acid ⇌ D-Fructuronate | cytosol | 5.3.1.12 | MAHDIM_09190 | -
ATP:2-dehydro-3-deoxy-D-gluconate 6-phosphotransferase | ATP + 2-keto-3-deoxygluconate → H+ + ADP + 2-Keto-3-deoxy-6-phosphogluconate | cytosol | 2.7.1.178, 2.7.1.45 | MAHDIM_09185 | -
2-dehydro-3-deoxy-D-gluconate-6-phosphate D-glyceraldehyde-3-phosphate-lyase | 2-Keto-3-deoxy-6-phosphogluconate ⇌ Pyruvate + Glyceraldehyde3-phosphate | cytosol | 4.1.2.55, 4.1.2.14 | - | -
2-dehydro-3-deoxy-D-galactonate-6-phosphate D-glyceraldehyde-3-phosphate-lyase (pyruvate-forming) | 2-Dehydro-3-deoxy-D-galactonate 6-phosphate ⇌ Pyruvate + Glyceraldehyde3-phosphate | cytosol | 4.1.2.55, 4.1.2.14 | - | -
D-4-Hydroxy-2-oxoglutarate glyoxylate-lyase | (2R)-2-hydroxy-4-oxopentanedioate ⇌ Pyruvate + Glyoxalate | cytosol | 4.1.2.55, 4.1.2.14 | MAHDIM_03765 | -
D-Galacturonate aldose-ketose-isomerase | D-Galacturonate ⇌ D-Tagaturonate | cytosol | 5.3.1.12 | MAHDIM_09190 | -
D-Galacturonate aldose-ketose-isomerase | galacturonate ⇌ D-Tagaturonate | cytosol | 5.3.1.12 | MAHDIM_09190 | -
ATP:2-dehydro-3-deoxy-D-gluconate 6-phosphotransferase | ATP + 2-keto-3-deoxygluconate → H+ + ADP + 2-Dehydro-3-deoxy-D-galactonate 6-phosphate | cytosol | 2.7.1.178, 2.7.1.45 | MAHDIM_09185 | -

Genes: MAHDIM_09190, MAHDIM_09185, MAHDIM_03765

Subsystem: D-galacturonate degradation I